Cardiolipin Biosynthesis CL(20:5(5Z,8Z,11Z,14Z,17Z)/20:5(5Z,8Z,11Z,14Z,17Z)/20:3(11Z,14Z,17Z)/22:6(4Z,7Z,10Z,13Z,16Z,19Z)) (SMP0252189)

Organism: Homo sapiens
Category: Metabolite Pathway / Metabolic

Description:
Cardiolipin (CL) is an important component of the inner mitochondrial membrane where it constitutes about 20% of the total lipid composition. It is essential for the optimal function of numerous enzymes that are involved in mitochondrial energy metabolism (Wikipedia). Cardiolipin biosynthesis occurs mainly in the mitochondria, but there also exists an alternative synthesis route for CDP-diacylglycerol that takes place in the endoplasmic reticulum. This second route may supplement this pathway. All membrane-localized enzymes are coloured dark green in the image. First, dihydroxyacetone phosphate (or glycerone phosphate) from glycolysis is used by the cytosolic enzyme glycerol-3-phosphate dehydrogenase [NAD(+)] to synthesize sn-glycerol 3-phosphate. Second, the mitochondrial outer membrane enzyme glycerol-3-phosphate acyltransferase esterifies an acyl-group to the sn-1 position of sn-glycerol 3-phosphate to form 1-acyl-sn-glycerol 3-phosphate (lysophosphatidic acid or LPA). Third, the enzyme 1-acyl-sn-glycerol-3-phosphate acyltransferase converts LPA into phosphatidic acid (PA or 1,2-diacyl-sn-glycerol 3-phosphate) by esterifying an acyl-group to the sn-2 position of the glycerol backbone. PA is then transferred to the inner mitochondrial membrane to continue cardiolipin synthesis. Fourth, magnesium-dependent phosphatidate cytidylyltransferase catalyzes the conversion of PA into CDP-diacylglycerol. Fifth, CDP-diacylglycerol--glycerol-3-phosphate 3-phosphatidyltransferase synthesizes phosphatidylglycerophosphate (PGP). Sixth, phosphatidylglycerophosphatase and protein-tyrosine phosphatase dephosphorylates PGP to form phosphatidylglycerol (PG). Last, cardiolipin synthase catalyzes the synthesis of cardiolipin by transferring a phosphatidyl group from a second CDP-diacylglycerol to PG. It requires a divalent metal cation cofactor.

Reactions among these elements:
1. Dihydroxyacetone phosphate + NADH => Glycerol 3-phosphate + NAD; catalyst: Glycerol-3-phosphate dehydrogenase [NAD(+)], cytoplasmic (GPD1)
2. CDP-DG(20:5(5Z,8Z,11Z,14Z,17Z)/20:5(5Z,8Z,11Z,14Z,17Z)) + Glycerol 3-phosphate => PGP(20:5(5Z,8Z,11Z,14Z,17Z)/20:5(5Z,8Z,11Z,14Z,17Z)) + Cytidine monophosphate; catalyst: CDP-diacylglycerol--glycerol-3-phosphate 3-phosphatidyltransferase, mitochondrial
3. Eicosapentaenoyl-CoA + Glycerol 3-phosphate => Coenzyme A + LysoPA(20:5(5Z,8Z,11Z,14Z,17Z)/0:0); catalyst: Glycerol-3-phosphate acyltransferase (GPAM)
4. LysoPA(20:5(5Z,8Z,11Z,14Z,17Z)/0:0) + Eicosapentaenoyl-CoA => Coenzyme A + PA(20:5(5Z,8Z,11Z,14Z,17Z)/20:5(5Z,8Z,11Z,14Z,17Z)); catalyst: 1-Acyl-sn-glycerol-3-phosphate acyltransferase epsilon

Proteins:
Glycerol-3-phosphate dehydrogenase [NAD(+)], cytoplasmic (GPD1, P21695); 1-Acyl-sn-glycerol-3-phosphate acyltransferase epsilon (AGPAT5, Q9NUQ2); Phosphatidate cytidylyltransferase 2 (CDS2, O95674); CDP-diacylglycerol--glycerol-3-phosphate 3-phosphatidyltransferase, mitochondrial (PGS1, Q32NB8); Phosphatidylglycerophosphatase and protein-tyrosine phosphatase 1 (PTPMT1, Q8WUK0); Cardiolipin synthase (CRLS1, Q9UJA2); Glycerol-3-phosphate acyltransferase

Genes in the diagram:
GPAM

Metabolites:
CDP-DG(20:5(5Z,8Z,11Z,14Z,17Z)/20:5(5Z,8Z,11Z,14Z,17Z)); Coenzyme A; Cytidine monophosphate; Cytidine triphosphate; Dihydroxyacetone phosphate; Eicosapentaenoyl-CoA; Glycerol 3-phosphate; Hydrogen Ion; LysoPA(20:5(5Z,8Z,11Z,14Z,17Z)/0:0); NAD; NADH; PA(20:5(5Z,8Z,11Z,14Z,17Z)/20:5(5Z,8Z,11Z,14Z,17Z)); PG(16:0/16:0); PGP(20:5(5Z,8Z,11Z,14Z,17Z)/20:5(5Z,8Z,11Z,14Z,17Z)); Phosphate; Pyrophosphate; Water

References:
PMID 16678169, PMID 21173190, PMID 22409430, PMID 18238778, PMID 24549054, PMID 7772607, PMID 14702039, PMID 17974005